SRR9274695.asm1 (Gibbons-Lab/2021_microbiome_course_data): Other Amino Acid Metabolism
Organism: an organism or community that the file does not name
3 reactions and 2 genes.
The model file names no subsystems; reactions are grouped by the subsystem or pathway that their identifiers have in BiGG, VMH, KEGG or MetaCyc, so a group may be only a fragment of its pathway.

reaction | equation | compartment | EC | gene rule | PMID
Amidase | Acetamide + H2O → Acetate + Ammonium | cytosol | 3.5.1.4 | k141_120_2 | -
Choline dehydrogenase | Choline + NAD+ → Betaine aldehyde + H+ + NADH | cytosol | 1.1.1.1 | k141_45_57 | -
NH4OH dissociation | H+ + Ammonium hydroxide ⇌ H2O + Ammonium | cytosol | - | - | -

Genes: k141_120_2, k141_45_57